iECSE_1348 (pascalaldo/bigg_models_data): Nitrogen Metabolism
Organism: an organism or community that the file does not name
13 reactions and 16 genes.

- O2 + H2O + Dopamine → Ammonium + Hydrogen peroxide + 3,4-Dihydroxyphenylacetaldehyde in the periplasm. 4-(2-Aminoethyl)-1,2-benzenediol:oxygen oxidoreductase(deaminating)(flavin-containing) (EC 1.4.3.21, 1.4.3.4, 1.4.9.2), encoded by ECSE_1471.
- Allantoin + H2O → H+ + Allantoate in the cytosol. allantoinase (EC 3.5.2.5), encoded by ECSE_0537.
- Cyanate + Bicarbonate + 3 H+ → Ammonium + 2 CO2 in the cytosol. Cyanate aminohydrolase (EC 4.2.1.104), encoded by ECSE_0365.
- 2 Nitric oxide + H+ + NADH → NAD+ + H2O + Nitrous oxide in the cytosol. NADH:flavorubredoxin oxidoreductase (EC 1.7.1.14), encoded by ECSE_2958 and ECSE_2959.
- Ubiquinol-8 [cytosol] + Nitrate [periplasm] → Nitrite [periplasm] + Ubiquinone-8 [cytosol] + H2O [periplasm]. Nitrate reductase (Ubiquinol-8), encoded by (ECSE_2471 and ECSE_2474) and ECSE_2470 and ECSE_2473 and ECSE_2472.
- 3 Ubiquinol-8 [cytosol] + Nitrite [periplasm] + 2 H+ [periplasm] → Ammonium [periplasm] + 2 H2O [periplasm] + 3 Ubiquinone-8 [cytosol]. nitrite Reductase (Ubiquinole-8, periplasm), encoded by ECSE_4365 and ECSE_4366 and ECSE_4367 and ECSE_4368.
- Nitrite [periplasm] + 2 H+ [periplasm] + 3 Menaquinol 8 [cytosol] → Ammonium [periplasm] + 2 H2O [periplasm] + 3 Menaquinone 8 [cytosol]. nitrite Reductase (Menaquinole-8, periplasm), encoded by ECSE_4365 and ECSE_4366 and ECSE_4367 and ECSE_4368.
- Nitrate [periplasm] + Menaquinol 8 [cytosol] → Nitrite [periplasm] + H2O [periplasm] + Menaquinone 8 [cytosol]. Nitrate reductase (Menaquinol-8) (periplasm) (EC 1.7.99.4), encoded by (ECSE_2471 and ECSE_2474) and ECSE_2470.
- 2 O2 + 2 Nitric oxide + NADH → NAD+ + 2 Nitrate + H+ in the cytosol. nitric oxide dioxygenase (EC 1.14.12.17), encoded by ECSE_2840.
- 2 O2 + 2 Nitric oxide + NADPH → NADP+ + 2 Nitrate + H+ in the cytosol. nitric oxide dioxygenase (EC 1.14.12.17), encoded by ECSE_2840.
- O2 + Phenethylamine + H2O → Ammonium + Hydrogen peroxide + Phenylacetaldehyde in the periplasm. Phenethylamine oxidase (EC 1.4.3.21, 1.4.3.22, 1.4.3.4), encoded by ECSE_1471.
- O2 + H2O + Tyramine → Ammonium + Hydrogen peroxide + 4-Hydroxyphenylacetaldehyde in the periplasm. Tyramine:oxygen oxidoreductase(deaminating)(flavin-containing) (periplasm) (EC 1.4.3.21, 1.4.3.22, 1.4.3.4), encoded by ECSE_1471.
- H2O + 2 H+ + (-)-Ureidoglycolate → 2 Ammonium + CO2 + Glyoxylate in the cytosol. Ureidoglycolate hydrolase (EC 3.5.1.116, 3.5.3.19), encoded by ECSE_0531.